# Cardiolipin Biosynthesis CL(i-12:0/a-21:0/i-19:0/i-19:0) (SMP0050660, PW051568)

Organism: Homo sapiens
Category: Disease

## Reactions and transport
1. NADH + Dihydroxyacetone phosphate + Hydrogen Ion => NAD + Glycerol 3-phosphate; catalyst: Glycerol-3-phosphate dehydrogenase [NAD(+)], cytoplasmic (GPD1)
2. Isododecanoyl-CoA + Glycerol 3-phosphate => Coenzyme A + LPA(i-12:0/0:0); catalyst: Glycerol-3-phosphate acyltransferase 1, mitochondrial (GPAM)
3. LPA(i-12:0/0:0) + Anteisoheneicosanoyl-CoA => Coenzyme A + PA(i-12:0/a-21:0); catalyst: 1-acyl-sn-glycerol-3-phosphate acyltransferase epsilon (AGPAT5)
4. Cytidine triphosphate + PA(i-12:0/a-21:0) => CDP-DG(i-12:0/a-21:0) + Pyrophosphate; catalyst: Phosphatidate cytidylyltransferase 2 (CDS2); EC 2.7.7.41
5. CDP-DG(i-12:0/a-21:0) + Glycerol 3-phosphate => Cytidine monophosphate + PGP(i-12:0/a-21:0); catalyst: CDP-diacylglycerol--glycerol-3-phosphate 3-phosphatidyltransferase, mitochondrial (PGS1); EC 2.7.8.5
6. Water + PGP(i-12:0/a-21:0) => Phosphate + PG(i-12:0/a-21:0); catalyst: Phosphatidylglycerophosphatase and protein-tyrosine phosphatase 1 (PTPMT1)
7. CDP-DG(i-19:0/i-19:0) + PG(i-12:0/a-21:0) => Cytidine monophosphate + CL(i-12:0/a-21:0/i-19:0/i-19:0); catalyst: Cardiolipin synthase (CRLS1)

## Linked pathways
Glycolysis via Dihydroxyacetone phosphate

## Proteins
Phosphatidate cytidylyltransferase 2 (CDS2, O95674); Cardiolipin synthase (CRLS1, Q9UJA2); CDP-diacylglycerol--glycerol-3-phosphate 3-phosphatidyltransferase, mitochondrial (PGS1, Q32NB8); Glycerol-3-phosphate acyltransferase 1, mitochondrial (GPAM, Q9HCL2); Glycerol-3-phosphate dehydrogenase [NAD(+)], cytoplasmic (GPD1, P21695); Phosphatidylglycerophosphatase and protein-tyrosine phosphatase 1 (PTPMT1, Q8WUK0); 1-acyl-sn-glycerol-3-phosphate acyltransferase epsilon (AGPAT5, Q9NUQ2)

## Metabolites
Anteisoheneicosanoyl-CoA; CDP-DG(i-12:0/a-21:0); CDP-DG(i-19:0/i-19:0); CL(i-12:0/a-21:0/i-19:0/i-19:0); Coenzyme A; Cytidine monophosphate; Cytidine triphosphate; Dihydroxyacetone phosphate; Glycerol 3-phosphate; Hydrogen Ion; Isododecanoyl-CoA; LPA(i-12:0/0:0); NAD; NADH; PA(i-12:0/a-21:0); PG(i-12:0/a-21:0); PGP(i-12:0/a-21:0); Phosphate; Pyrophosphate; Water

## Summary
Cardiolipin (CL) is an important component of the inner mitochondrial membrane where it constitutes about 20% of the total lipid composition. It is essential for the optimal function of numerous enzymes that are involved in mitochondrial energy metabolism. (Wikipedia) Cardiolipin biosynthesis occurs mainly in the mitochondria, but there also exists an alternative synthesis route for CDP-diacylglycerol that takes place in the endoplasmic reticulum. This second route may supplement this pathway. All membrane-localized enzymes are coloured dark green in the image. First, dihydroxyacetone phosphate (or glycerone phosphate) from glycolysis is used by the cytosolic enzyme glycerol-3-phosphate dehydrogenase [NAD(+)] to synthesize sn-glycerol 3-phosphate. Second, the mitochondrial outer membrane enzyme glycerol-3-phosphate acyltransferase esterifies an acyl-group to the sn-1 position of sn-glycerol 3-phosphate to form 1-acyl-sn-glycerol 3-phosphate (lysophosphatidic acid or LPA). Third, the enzyme 1-acyl-sn-glycerol-3-phosphate acyltransferase converts LPA into phosphatidic acid (PA or 1,2-diacyl-sn-glycerol 3-phosphate) by esterifying an acyl-group to the sn-2 position of the glycerol backbone. PA is then transferred to the inner mitochondrial membrane to continue cardiolipin synthesis. Fourth, magnesium-dependent phosphatidate cytidylyltransferase catalyzes the conversion of PA into CDP-diacylglycerol. Fifth, CDP-diacylglycerol--glycerol-3-phosphate 3-phosphatidyltransferase synthesizes phosphatidylglycerophosphate (PGP). Sixth, phosphatidylglycerophosphatase and protein-tyrosine phosphatase dephosphorylates PGP to form phosphatidylglycerol (PG). Last, cardiolipin synthase catalyzes the synthesis of cardiolipin by transferring a phosphatidyl group from a second CDP-diacylglycerol to PG. It requires a divalent metal cation cofactor. Newly synthesized cardiolipins undergo remodeling, a process carried out by the enzyme tafazzin. A mutated tafazzin gene disrupts this post-synthetic remodeling and causes Barth syndrome (BTHS), an X-linked human disease (PMID: 16973164). BTHS patients seem to lack acyl specificity and consequently, many potential cardiolipin species can exist (PMID: 16226238).

## References
PMID 16678169, PMID 21173190, PMID 22409430, PMID 18238778, PMID 16460752, PMID 24549054, PMID 7772607, PMID 14702039, PMID 17974005